Biotin metabolism in Escherichia coli KTE154
Subsystem of AGORA2 Escherichia coli KTE154, a genome-scale metabolic model of Escherichia coli KTE154, version 2.01. It holds 19 reactions and 13 genes.

reaction | equation | compartment | EC | gene rule | PMID
AOXSr: 8-amino-7-oxononanoate synthase | L-alanine + proton + Pimeloyl-CoA <=> 8-Amino-7-oxononanoate + Carbon dioxide + Coenzyme A | cytosol | 2.3.1.47 | - | -
AMAOTr: adenosylmethionine-8-amino-7-oxononanoate transaminase | 8-Amino-7-oxononanoate + S-Adenosyl-L-methionine <=> S-Adenosyl-4-methylthio-2-oxobutanoate + 7,8-Diaminononanoate | cytosol | 2.6.1.62 | 1182728.3.3408.peg | -
DBTS: dethiobiotin synthase | ATP + Carbon dioxide + 7,8-Diaminononanoate => ADP + Dethiobiotin + 3 proton + hydrogenphosphate | cytosol | 6.3.3.3 | 1182728.3.3412.peg or 1182728.3.4294.peg | -
BTS4: Biotin synthase | S-Adenosyl-L-methionine + Dethiobiotin + Sulfur => Biotin + 5-Deoxyadenosine + proton + L-methionine | cytosol | 2.8.1.6 | 1182728.3.3409.peg | -
BAAH: Biotin-amide amidohydrolase | Biotin amide + Water <=> Biotin + Ammonium | cytosol | - | WP_001301272.1 or A317_RS10455 | -
BSORx: Biotin sulfoxide reductase | d-biotin d-sulfoxide + proton + Nicotinamide adenine dinucleotide - reduced => Biotin + Water + Nicotinamide adenine dinucleotide | cytosol | 1.-.-.- | A317_RS08270 or WP_000013950.1 | -
BSORy: Biotin sulfoxide reductase | d-biotin d-sulfoxide + proton + Nicotinamide adenine dinucleotide phosphate - reduced => Biotin + Water + Nicotinamide adenine dinucleotide phosphate | cytosol | 1.-.-.- | A317_RS08270 or WP_000013950.1 | -
BTNCLi: biotin-carboxyl-carrier-protein:carbon-dioxide ligase (ADP-forming) | Holocarboxylase (biotin covalent bound to Lys residue of apoC) + ATP + Bicarbonate => ADP + Carboxybiotin-carboxyl-carrier protein + proton + hydrogenphosphate | cytosol | - | (unknown gene and A317_RS06595 and A317_RS10525 and A317_RS06600) or WP_000815566.1 | -
BTND1: Biotinidase (Biotin) | Biocytin + Water => Biotin + L-lysine | cytosol | 3.5.1.12 | WP_001301272.1 or A317_RS10455 | -
MALCOAMT: Malonyl-CoA methyltransferase BioC | S-Adenosyl-L-methionine + Malonyl-CoA => S-Adenosyl-L-homocysteine + Malonyl-CoA methyl ester | cytosol | 2.1.1.197 | - | -
MALCOACD: Malonyl-CoA condensation catalyzed by FabH | proton + Malonyl-[acyl-carrier protein] + Malonyl-CoA methyl ester => 3-ketoglutaryl-ACP methyl ester + Carbon dioxide + Coenzyme A | cytosol | - | - | -
3OAACPR1: 3-ketoacyl-ACP-reductase (FabG) | 3-ketoglutaryl-ACP methyl ester + proton + Nicotinamide adenine dinucleotide phosphate - reduced => 3-hydroxyglutaryl-ACP methyl ester + Nicotinamide adenine dinucleotide phosphate | cytosol | - | - | -
3HACPR1: 3-hydroxyacyl-ACP-dehydratase (FabZ) | 3-hydroxyglutaryl-ACP methyl ester => Enoylglutaryl-ACP methyl ester + Water | cytosol | - | - | -
EACPR1: Enoyl-ACP-reductase (FabI) | Enoylglutaryl-ACP methyl ester + proton + Nicotinamide adenine dinucleotide phosphate - reduced => Glutaryl-ACP methyl ester + Nicotinamide adenine dinucleotide phosphate | cytosol | - | - | -
GACPCD: Glutaryl-ACP condensation catalyzed by FabB or FabF | Glutaryl-ACP methyl ester + proton + Malonyl-[acyl-carrier protein] => 3-ketopimeloyl-ACP methyl ester + acyl carrier protein + Carbon dioxide | cytosol | - | - | -
3OAACPR2: 3-ketoacyl-ACP-reductase (FabG) | 3-ketopimeloyl-ACP methyl ester + proton + Nicotinamide adenine dinucleotide phosphate - reduced => 3-hydroxypimeloyl-ACP methyl ester + Nicotinamide adenine dinucleotide phosphate | cytosol | - | - | -
3HACPR2: 3-hydroxyacyl-ACP-dehydratase (FabZ) | 3-hydroxypimeloyl-ACP methyl ester => Enoylpimeloyl-ACP methyl ester + Water | cytosol | - | - | -
EACPR2: Enoyl-ACP-reductase (FabI) | Enoylpimeloyl-ACP methyl ester + proton + Nicotinamide adenine dinucleotide phosphate - reduced => Nicotinamide adenine dinucleotide phosphate + Pimeloyl-ACP methyl ester | cytosol | - | - | -
PMACPME: Cleavage of ester from pimeloyl-ACP methyl ester (BioH) | Water + Pimeloyl-ACP methyl ester => proton + methanol + Pimeloyl-ACP | cytosol | 3.1.1.85 | 1182728.3.1457_4.peg | -